One subsystem of AGORA2 Pseudomonas stutzeri SLG510A3 8, a genome-scale metabolic model of Pseudomonas stutzeri SLG510A3 8, version 2.01: 9 reactions and 8 genes.
Reactions are grouped by the subsystem they have in other AGORA2 strains.

- Fe2+ + Protoporphyrin -> 2 H+ + Protoheme in the cytoplasm. Ferrochelatase, Cytosol, encoded by Pseudomonas_stutzeri_SLG510A3_8__.RAST.CDS.2453. MetaNetX MNXR70157.
- Farnesyl diphosphate + H2O + Protoheme -> Heme O + Diphosphate in the cytoplasm. Heme O synthase (EC 2.5.1.-), encoded by Pseudomonas_stutzeri_SLG510A3_8__.RAST.CDS.4380. MetaNetX MNXR83103.
- L-Glutamate 1-semialdehyde <-> 5-Amino-4-oxopentanoate in the cytoplasm. glutamate-1-semialdehyde aminotransferase (EC 5.4.3.8), encoded by Pseudomonas_stutzeri_SLG510A3_8__.RAST.CDS.3887. MetaNetX MNXR2422.
- 2 5-Amino-4-oxopentanoate -> 2 H2O + H+ + Porphobilinogen in the cytoplasm. Porphobilinogen Synthase (EC 4.2.1.24), encoded by Pseudomonas_stutzeri_SLG510A3_8__.RAST.CDS.601. Rhea 24067; KEGG R00036; MetaNetX MNXR103095.
- H2O + 4 Porphobilinogen -> Hydroxymethylbilane + 4 Ammonium in the cytoplasm. Hydroxymethylbilane Synthase (EC 2.5.1.61, 4.3.1.8), encoded by Pseudomonas_stutzeri_SLG510A3_8__.RAST.CDS.585. Rhea 13188; KEGG R00084; MetaNetX MNXR100658.
- Hydroxymethylbilane -> H2O + Uroporphyrinogen III in the cytoplasm. Uroporphyrinogen-Iii Synthase (EC 4.2.1.75), encoded by Pseudomonas_stutzeri_SLG510A3_8__.RAST.CDS.586. KEGG R03165; MetaNetX MNXR105139.
- 4 H+ + Uroporphyrinogen III -> 4 CO2 + Coproporphyrinogen III in the cytoplasm. Uroporphyrinogen Decarboxylase (Uroporphyrinogen Iii) (EC 4.1.1.37), encoded by Pseudomonas_stutzeri_SLG510A3_8__.RAST.CDS.627. KEGG R03197; MetaNetX MNXR105140.
- Coproporphyrinogen III + 2 H+ + O2 -> 2 CO2 + 2 H2O + Protoporphyrinogen IX in the cytoplasm. Coproporphyrinogen Oxidase (O2 Required) (EC 1.3.3.3), encoded by Pseudomonas_stutzeri_SLG510A3_8__.RAST.CDS.27. Rhea 18260; KEGG R03220; MetaNetX MNXR96880.
- UroporphyrinogenI + 4 H+ -> 4 CO2 + Coproporphyrinogen I in the cytoplasm. uroporphyrinogen decarboxylase (uroporphyrinogen I) (EC 4.1.1.37), encoded by Pseudomonas_stutzeri_SLG510A3_8__.RAST.CDS.627. MetaNetX MNXR5289.

Subsystem: Heme synthesis